N-glycan degradation in Streptococcus sanguinis ATCC 29667
Subsystem of AGORA2 Streptococcus sanguinis ATCC 29667, a genome-scale metabolic model of Streptococcus sanguinis ATCC 29667, version 2.01. It holds 5 reactions and 8 genes.

- CMP-N-acetyl-beta-neuraminate(2-) + alpha-N-acetylneuraminosyl-(2->3)-beta-D-galactosyl-(1->4)-beta-D-glucosylceramide(1-) <=> CMP + GD3 + H+ in the cytosol. CMP-N-acetylneuraminate:alpha-N-acetylneuraminyl-2,3-beta-D-galactoside alpha-2,8-N-acetylneuraminyltransferase, encoded by HMPREF8573_RS05880 or HMPREF8573_RS05140.
- alpha-N-Acetylneuraminyl-2,3-beta-D-galactosyl-R + CMP-N-acetyl-beta-neuraminate(2-) <=> alpha-N-Acetylneuraminyl-2,8-alpha-N-acetylneuraminyl-2,3-beta-D- galactosyl-R + CMP + H+ in the cytosol. CMP-N-acetylneuraminate:alpha-N-acetylneuraminyl-2,3-beta-D-galactoside alpha-2,8-N-acetylneuraminyltransferase, encoded by HMPREF8573_RS05880 or HMPREF8573_RS05140.
- N-acetylneuraminate + GT1b <=> GQ1 + H2O in the cytosol. Acylneuraminyl hydrolase, encoded by HMPREF8573_RS00895 or HMPREF8573_RS08105.
- N-acetylneuraminate + D-galactosyl-N-acylsphingosine + H+ <=> N-Acetylneuraminyl-Galactosylceramide + H2O in the cytosol. Acylneuraminyl hydrolase, encoded by HMPREF8573_RS00895 or HMPREF8573_RS08105.
- ganglioside GM1 + H2O <=> N-Acetyl-D-galactosaminyl-1,4-beta-N-acetylneuraminyl-2,3-alpha-D- galactosyl-1,4-beta-D-glucosylceramide + D-Galactose in the cytosol. D-Galactosyl-N-acetyl-D-galactosaminyl-(N-acetylneuraminyl)-D- galactosyl-D-glucosylceramide galactohydrolase, encoded by WP_002926927.1 or HMPREF8573_RS03015 or HMPREF8573_RS01380 or WP_032908265.1.